# 2-Oxocarboxylic acid metabolism - Tribolium castaneum (red flour beetle)
KEGG pathway tca01210
Organism: Tribolium castaneum (red flour beetle) (Eukaryotes > Animals > Insects > Coleoptera)
Genes are placed on KEGG's reference pathway by orthology. The organism may not use every step.
Class: Pathway map

Citrate cycle, first carbon oxidation, oxaloacetate => 2-oxoglutarate (module M00010, complete in this genome):
Step 1: Oxaloacetate + Acetyl-CoA => Citrate. Citrate + CoA <=> Acetyl-CoA + H2O + Oxaloacetate (R00351, EC 2.3.3.1). Catalysed by citrate synthase: 103313196, 658667.
Step 2: Citrate => Isocitrate. Citrate <=> cis-Aconitate + H2O (R01325, EC 4.2.1.3). Catalysed by aconitate hydratase: 660804, mAcon1 (663732). Then: Isocitrate <=> cis-Aconitate + H2O (R01900, EC 4.2.1.3). Catalysed by aconitate hydratase: 660804, mAcon1. Alternatively: Citrate <=> Isocitrate (R01324, EC 4.2.1.3). Catalysed by aconitate hydratase: 660804, mAcon1.
Step 3: Isocitrate => 2-Oxoglutarate. Isocitrate + NADP+ <=> Oxalosuccinate + NADPH + H+ (R01899, EC 1.1.1.42). Catalysed by isocitrate dehydrogenase: Idh (657289), 659013, 661014. Then: Oxalosuccinate <=> 2-Oxoglutarate + CO2 (R00268, EC 1.1.1.42). Catalysed by isocitrate dehydrogenase: Idh, 659013, 661014. Alternatively: Isocitrate + NADP+ <=> 2-Oxoglutarate + CO2 + NADPH + H+ (R00267, EC 1.1.1.42). Catalysed by isocitrate dehydrogenase: Idh, 659013, 661014. Alternatively: Isocitrate + NAD+ <=> 2-Oxoglutarate + CO2 + NADH + H+ (R00709, EC 1.1.1.41). Catalysed by isocitrate dehydrogenase (NAD+): 657626, Idh3a (658559), Idh3b (662783), 662903.

Further reactions:
- 3-Methyl-2-oxobutanoic acid <=> L-Valine. L-Valine + 2-Oxoglutarate <=> 3-Methyl-2-oxobutanoic acid + L-Glutamate (R01214, EC 2.6.1.42). Catalysed by branched-chain amino acid aminotransferase: Bcat (662431).
- (S)-3-Methyl-2-oxopentanoic acid <=> L-Isoleucine. L-Isoleucine + 2-Oxoglutarate <=> (S)-3-Methyl-2-oxopentanoic acid + L-Glutamate (R02199, EC 2.6.1.42). Catalysed by branched-chain amino acid aminotransferase: Bcat.
- N-Acetylornithine => L-Ornithine. N-Acetylornithine + H2O <=> Acetate + L-Ornithine (R00669, EC 3.5.1.14). Catalysed by aminoacylase: 657516, 657592, 657672.
- 2-Oxoglutarate <=> L-Glutamate. L-Alanine + 2-Oxoglutarate <=> Pyruvate + L-Glutamate (R00258, EC 2.6.1.2). Catalysed by alanine transaminase: 660331.
- Links 2-Oxoglutarate + L-Phenylalanine and L-Glutamate + Phenylpyruvate. L-Phenylalanine + 2-Oxoglutarate <=> Phenylpyruvate + L-Glutamate (R00694, EC 2.6.1.1). Catalysed by aspartate aminotransferase, cytoplasmic: Got1 (658043); aspartate aminotransferase, mitochondrial: Got2 (658177).
- Links 2-Oxoglutarate + L-Tyrosine and L-Glutamate + 3-(4-Hydroxyphenyl)pyruvate. L-Tyrosine + 2-Oxoglutarate <=> 3-(4-Hydroxyphenyl)pyruvate + L-Glutamate (R00734, EC 2.6.1.1). Catalysed by aspartate aminotransferase, cytoplasmic: Got1; aspartate aminotransferase, mitochondrial: Got2.
- 2-Oxoglutarate => Succinyl-CoA. 2-Oxoglutarate + CoA + NAD+ <=> Succinyl-CoA + CO2 + NADH + H+ (R08549, EC 1.2.1.105). Catalysed by 2-oxoglutarate dehydrogenase E1 component: 662219, 663572; dihydrolipoyl dehydrogenase: dld (657528); 2-oxoglutarate dehydrogenase E2 component (dihydrolipoamide succinyltransferase): 659954.
- 2-Oxoadipate => Glutaryl-CoA. 2-Oxoadipate + CoA + NAD+ <=> Glutaryl-CoA + CO2 + NADH + H+ (R01933, EC 1.2.1.-). Catalysed by dihydrolipoyl dehydrogenase: dld; 2-oxoglutarate dehydrogenase E2 component (dihydrolipoamide succinyltransferase): 659954; 2-oxoadipate dehydrogenase E1 component: DHTKD1 (656360).
- 2-Oxoadipate <=> L-2-Aminoadipate. L-2-Aminoadipate + 2-Oxoglutarate <=> 2-Oxoadipate + L-Glutamate (R01939, EC 2.6.1.39). Catalysed by kynurenine/2-aminoadipate aminotransferase: 662228.
- Pyruvate => Acetyl-CoA. Pyruvate + CoA + NAD+ <=> Acetyl-CoA + CO2 + NADH + H+ (R00209, EC 1.2.1.104). Catalysed by pyruvate dehydrogenase E1 component subunit alpha: 655038, 663379; pyruvate dehydrogenase E1 component subunit beta: Pdhb (658707); dihydrolipoyl dehydrogenase: dld; pyruvate dehydrogenase E2 component (dihydrolipoyllysine-residue acetyltransferase): muc (662559).
- 3-Methyl-2-oxobutanoic acid => 2-Methylpropanoyl-CoA. 3-Methyl-2-oxobutanoic acid + CoA + NAD+ <=> 2-Methylpropanoyl-CoA + CO2 + NADH + H+ (R01210, EC 1.2.1.25). Catalysed by 2-oxoisovalerate dehydrogenase E1 component subunit alpha: BckdhA (660327); 2-oxoisovalerate dehydrogenase E1 component subunit beta: BckdhB (663575); dihydrolipoyl dehydrogenase: dld; 2-oxoisovalerate dehydrogenase E2 component (dihydrolipoyl transacylase): Dbct (659782).
- 2-Oxobutanoate <=> (S)-2-Aminobutanoate. (S)-2-Aminobutanoate + 2-Oxoglutarate <=> 2-Oxobutanoate + L-Glutamate (R10991, EC 2.6.1.42). Catalysed by branched-chain amino acid aminotransferase: Bcat.
- 2-Oxobutanoate <=> (S)-2-Aminobutanoate. L-Alanine + 2-Oxobutanoate <=> Pyruvate + (S)-2-Aminobutanoate (R10992, EC 2.6.1.44). Catalysed by alanine-glyoxylate transaminase / (R)-3-amino-2-methylpropionate-pyruvate transaminase: 658321.
- (S)-3-Methyl-2-oxopentanoic acid => (S)-2-Methylbutanoyl-CoA. (S)-3-Methyl-2-oxopentanoic acid + CoA + NAD+ <=> (S)-2-Methylbutanoyl-CoA + CO2 + NADH + H+ (R03171, EC 1.2.1.25). Catalysed by 2-oxoisovalerate dehydrogenase E1 component subunit alpha: BckdhA; 2-oxoisovalerate dehydrogenase E1 component subunit beta: BckdhB; dihydrolipoyl dehydrogenase: dld; 2-oxoisovalerate dehydrogenase E2 component (dihydrolipoyl transacylase): Dbct.
- Oxaloacetate <=> L-Aspartate. L-Aspartate + 2-Oxoglutarate <=> Oxaloacetate + L-Glutamate (R00355, EC 2.6.1.1). Catalysed by aspartate aminotransferase, cytoplasmic: Got1; aspartate aminotransferase, mitochondrial: Got2.
- 4-Methyl-2-oxopentanoate <=> L-Leucine. L-Leucine + 2-Oxoglutarate <=> 4-Methyl-2-oxopentanoate + L-Glutamate (R01090, EC 2.6.1.42). Catalysed by branched-chain amino acid aminotransferase: Bcat.
- 4-Methyl-2-oxopentanoate => 3-Methylbutanoyl-CoA. 4-Methyl-2-oxopentanoate + CoA + NAD+ <=> 3-Methylbutanoyl-CoA + CO2 + NADH + H+ (R01651, EC 1.2.1.25). Catalysed by 2-oxoisovalerate dehydrogenase E1 component subunit alpha: BckdhA; 2-oxoisovalerate dehydrogenase E1 component subunit beta: BckdhB; dihydrolipoyl dehydrogenase: dld; 2-oxoisovalerate dehydrogenase E2 component (dihydrolipoyl transacylase): Dbct.
- L-Alanine <=> Pyruvate. L-Alanine + Glyoxylate <=> Pyruvate + Glycine (R00369, EC 2.6.1.44). Catalysed by alanine-glyoxylate transaminase / (R)-3-amino-2-methylpropionate-pyruvate transaminase: 658321; alanine-glyoxylate transaminase / serine-glyoxylate transaminase / serine-pyruvate transaminase: 657046, 657288, 657363.
- Links 2-Oxo-5-methylthiopentanoic acid and Homomethionine. 2-Oxo-5-methylthiopentanoic acid + L-Amino acid <=> Homomethionine + 2-Oxo acid (R08622, EC 2.6.1.-). Catalysed by branched-chain amino acid aminotransferase: Bcat.
- Links 2-Oxo-6-methylthiohexanoic acid and Dihomomethionine. 2-Oxo-6-methylthiohexanoic acid + L-Amino acid <=> Dihomomethionine + 2-Oxo acid (R08626, EC 2.6.1.-). Catalysed by branched-chain amino acid aminotransferase: Bcat.

Modules complete in this genome:
- Lysine degradation, lysine => saccharopine => acetoacetyl-CoA (M00032)
- Citrate cycle, first carbon oxidation, oxaloacetate => 2-oxoglutarate (M00010)
- Citrate cycle, second carbon oxidation, 2-oxoglutarate => oxaloacetate (M00011)
- Pyruvate oxidation, pyruvate => acetyl-CoA (M00307)
